One subsystem of blankName (saracardoso/Metabolic_Models), a genome-scale metabolic model of Homo sapiens: 39 reactions and 38 genes.

- H+ + linoleoyl-CoA + NADPH + O2 -> gamma-linolenoyl-CoA + 2 H2O + NADP+ in the cytosol. MAR02368 (EC 1.14.19.3), encoded by FADS2 or FADS1 or FADS3. KEGG R03814; MetaNetX MNXR108447.
- gamma-linolenoyl-CoA + H+ + malonyl-CoA -> 3-oxo-dihomo-gamma-linolenoyl-CoA + CO2 + CoA in the cytosol. MAR02371 (EC 2.3.1.199), encoded by ELOVL5 or ELOVL1 or ELOVL4 or ELOVL3 or ELOVL7 or ELOVL6 or ELOVL2. PMID 10970790, 10970790. MetaNetX MNXR103788.
- 3-oxo-dihomo-gamma-linolenoyl-CoA + H+ + NADPH -> 3(S)-hydroxy-dihomo-gamma-linolenoyl-CoA + NADP+ in the cytosol. MAR02374, no gene assigned.
- 3(S)-hydroxy-dihomo-gamma-linolenoyl-CoA -> H2O + trans-2-cis,cis,cis-8,11,14-eicosatetraenoyl-CoA in the cytosol. MAR02376, no gene assigned.
- H+ + NADPH + trans-2-cis,cis,cis-8,11,14-eicosatetraenoyl-CoA -> dihomo-gamma-linolenoyl-CoA + NADP+ in the cytosol. MAR02378 (EC 1.3.1.93), encoded by TECR or TECRL. PMID 10970790, 10970790. MetaNetX MNXR103789.
- dihomo-gamma-linolenoyl-CoA + H+ + NADPH + O2 -> arachidonyl-CoA + 2 H2O + NADP+ in the cytosol. MAR02380 (EC 1.14.19.-), encoded by FADS2 or FADS1 or FADS3.
- arachidonyl-CoA + H+ + malonyl-CoA -> 3-oxo-docosa-7,10,13,16-all-cis-tetraenoyl-CoA + CO2 + CoA in the cytosol. MAR02383 (EC 2.3.1.199), encoded by ELOVL5 or ELOVL1 or ELOVL4 or ELOVL3 or ELOVL7 or ELOVL6 or ELOVL2. PMID 10970790, 10970790. MetaNetX MNXR103807, MNXR119827.
- 3-oxo-docosa-7,10,13,16-all-cis-tetraenoyl-CoA + H+ + NADPH -> 3(S)-hydroxy-docosa-7,10,13,16-all-cis-tetraenoyl-CoA + NADP+ in the cytosol. MAR02387 (EC 1.1.1.330), encoded by HSD17B12. PMID 10970790, 10970790. MetaNetX MNXR103808.
- 3(S)-hydroxy-docosa-7,10,13,16-all-cis-tetraenoyl-CoA -> (2E,7Z,10Z,13Z,16Z)-docosapentaenoyl-CoA + H2O in the cytosol. MAR02389 (EC 4.2.1.134), encoded by HACD3 or HIGD2A or HACD1 or HACD4 or HACD2. PMID 10970790, 10970790. MetaNetX MNXR103809.
- (2E,7Z,10Z,13Z,16Z)-docosapentaenoyl-CoA + H+ + NADPH -> (7Z,10Z,13Z,16Z)-docosatetraenoyl-CoA + NADP+ in the cytosol. MAR02391, no gene assigned. Rhea 39332, 39331.
- (7Z,10Z,13Z,16Z)-docosatetraenoyl-CoA + H+ + NADPH + O2 -> (4Z,7Z,10Z,13Z,16Z)-docosapentaenoyl-CoA + 2 H2O + NADP+ in the cytosol. MAR02393, no gene assigned. Closed in the default model.
- (7Z,10Z,13Z,16Z)-docosatetraenoyl-CoA + H+ + malonyl-CoA -> 3-oxo-tetracosa-9,12,15,18-all-cis-tetraenoyl-CoA + CO2 + CoA in the cytosol. MAR02395 (EC 2.3.1.199), encoded by ELOVL5 or ELOVL1 or ELOVL4 or ELOVL3 or ELOVL7 or ELOVL6 or ELOVL2.
- 3-oxo-tetracosa-9,12,15,18-all-cis-tetraenoyl-CoA + H+ + NADPH -> 3(S)-hydroxy-tetracosa-12,15,18,21-all-cis-tetraenoyl-CoA + NADP+ in the cytosol. MAR02397 (EC 1.1.1.330), encoded by HSD17B12. PMID 10970790, 10970790. MetaNetX MNXR103810.
- 3(S)-hydroxy-tetracosa-12,15,18,21-all-cis-tetraenoyl-CoA -> 2-trans-9,12,15,18-all-cis-tetracosapentaenoyl-CoA + H2O in the cytosol. MAR02399 (EC 4.2.1.134), encoded by HACD3 or HIGD2A or HACD1 or HACD4 or HACD2. PMID 10970790, 10970790. MetaNetX MNXR103811.
- 2-trans-9,12,15,18-all-cis-tetracosapentaenoyl-CoA + H+ + NADPH -> (9Z,12Z,15Z,18Z)-tetracosatetraenoyl-CoA + NADP+ in the cytosol. MAR02401 (EC 1.3.1.93), encoded by TECR or TECRL. PMID 10970790, 10970790. MetaNetX MNXR103806.
- (9Z,12Z,15Z,18Z)-tetracosatetraenoyl-CoA + H+ + NADPH + O2 -> (6Z,9Z,12Z,15Z,18Z)-tetracosapentaenoyl-CoA + 2 H2O + NADP+ in the cytosol. MAR02403, no gene assigned. Closed in the default model.
- dihomo-gamma-linolenoyl-CoA + H+ + malonyl-CoA -> 3-oxo-docosa-cis,cis,cis-10,13,16-trienoyl-CoA + CO2 + CoA in the cytosol. MAR02415 (EC 2.3.1.199), encoded by ELOVL5 or ELOVL1 or ELOVL4 or ELOVL3 or ELOVL7 or ELOVL6 or ELOVL2. PMID 10970790, 10970790. MetaNetX MNXR103816.
- 3-oxo-docosa-cis,cis,cis-10,13,16-trienoyl-CoA + H+ + NADPH -> 3(S)-hydroxy-10,13,16-all-cis-docosatrienoyl-CoA + NADP+ in the cytosol. MAR02417 (EC 1.1.1.330), encoded by HSD17B12. PMID 10970790, 10970790. MetaNetX MNXR103817.
- 3(S)-hydroxy-10,13,16-all-cis-docosatrienoyl-CoA -> H2O + trans,cis,cis,cis-2,10,13,16-docosatetraenoyl-CoA in the cytosol. MAR02419 (EC 4.2.1.134), encoded by HACD3 or HIGD2A or HACD1 or HACD4 or HACD2. PMID 10970790, 10970790. MetaNetX MNXR103818.
- H+ + NADPH + trans,cis,cis,cis-2,10,13,16-docosatetraenoyl-CoA -> 10,13,16-docosatrienoyl-CoA + NADP+ in the cytosol. MAR02421 (EC 1.3.1.93), encoded by TECR or TECRL. PMID 10970790, 10970790. MetaNetX MNXR103819.
- (6Z,9Z,12Z,15Z,18Z)-tetracosapentaenoyl-CoA + O2 -> H2O2 + trans-2-all-cis-6,9,12,15,18-tetracosahexaenoyl-CoA in the peroxisome. MAR02408 (EC 1.3.3.6), encoded by ACOX3 or ACOX1. PMID 11734209, 11734209.
- H2O + trans-2-all-cis-6,9,12,15,18-tetracosahexaenoyl-CoA -> 3(S)-hydroxy-tetracosa-6,9,12,15,18-all-cis-pentaenoyl-CoA in the peroxisome. MAR02409 (EC 4.2.1.17), encoded by HADHA and EHHADH and ECI1 and ECI2. PMID 11734209, 11734209.
- 3(S)-hydroxy-tetracosa-6,9,12,15,18-all-cis-pentaenoyl-CoA + NAD+ -> 3-oxo-all-cis-6,9,12,15,18-tetracosapentaenoyl-CoA + H+ + NADH in the peroxisome. MAR02410 (EC 1.1.1.35, 1.1.1.211), encoded by ACAA1 and EHHADH and HSD17B4. PMID 11734209, 11734209.
- 3-oxo-all-cis-6,9,12,15,18-tetracosapentaenoyl-CoA + CoA -> (4Z,7Z,10Z,13Z,16Z)-docosapentaenoyl-CoA + acetyl-CoA in the peroxisome. MAR02411 (EC 2.3.1.16), encoded by ACAA1 and MYO5B. PMID 11734209, 11734209. KEGG R07953.
- H+ + linoleoyl-CoA + malonyl-CoA -> 3-oxoeicosa-cis,cis-11,14-dienoyl-CoA + CO2 + CoA in the cytosol. MAR02423 (EC 2.3.1.199), encoded by ELOVL5 or ELOVL1 or ELOVL4 or ELOVL3 or ELOVL7 or ELOVL6 or ELOVL2. PMID 10970790, 10970790. MetaNetX MNXR103812.
- 3-oxoeicosa-cis,cis-11,14-dienoyl-CoA + H+ + NADPH -> (3S)-hydroxy-eicosa-cis,cis-11,14-dienoyl-CoA + NADP+ in the cytosol. MAR02426 (EC 1.1.1.330), encoded by HSD17B12. PMID 10970790, 10970790. MetaNetX MNXR103813.
- (3S)-hydroxy-eicosa-cis,cis-11,14-dienoyl-CoA -> H2O + trans,cis,cis-2,11,14-eicosatrienoyl-CoA in the cytosol. MAR02428 (EC 4.2.1.134), encoded by HACD3 or HIGD2A or HACD1 or HACD4 or HACD2. PMID 10970790, 10970790. MetaNetX MNXR103814.
- H+ + NADPH + trans,cis,cis-2,11,14-eicosatrienoyl-CoA -> (11Z,14Z)-eicosadienoyl-CoA + NADP+ in the cytosol. MAR02430 (EC 1.3.1.93), encoded by TECR or TECRL. PMID 10970790, 10970790. MetaNetX MNXR103815.
- (11Z,14Z)-eicosadienoyl-CoA + H+ + malonyl-CoA -> 3-oxodocasa-cis,cis-13,16-dienoyl-CoA + CO2 + CoA in the cytosol. MAR02433 (EC 2.3.1.199), encoded by ELOVL5 or ELOVL1 or ELOVL4 or ELOVL3 or ELOVL7 or ELOVL6 or ELOVL2. PMID 10970790, 10970790. MetaNetX MNXR103812.
- 3-oxodocasa-cis,cis-13,16-dienoyl-CoA + H+ + NADPH -> (3S)-hydroxy-docasa-cis,cis-13,16-dienoyl-CoA + NADP+ in the cytosol. MAR02434 (EC 1.1.1.330), encoded by HSD17B12. PMID 10970790, 10970790. MetaNetX MNXR103813.
- (3S)-hydroxy-docasa-cis,cis-13,16-dienoyl-CoA -> H2O + trans,cis,cis-2,13,16-docasatrienoyl-CoA in the cytosol. MAR02435 (EC 4.2.1.134), encoded by HACD3 or HIGD2A or HACD1 or HACD4 or HACD2. PMID 10970790, 10970790. MetaNetX MNXR103814.
- H+ + NADPH + trans,cis,cis-2,13,16-docasatrienoyl-CoA -> (13Z,16Z)-docosadienoyl-CoA + NADP+ in the cytosol. MAR02436 (EC 1.3.1.93), encoded by TECR or TECRL. PMID 10970790, 10970790. MetaNetX MNXR103815.
- FAD + gamma-linolenoyl-CoA -> (2E,6Z,9Z,12Z)-octadecatetraenoyl-CoA + FADH2 in the mitochondria. MAR03452 (EC 1.3.8.7, 1.3.8.8, 1.3.8.9, 1.3.99.-), encoded by ACADVL or ACADL or ACADM or ACAD9. PMID 10407780, 7775433.
- (2E,6Z,9Z,12Z)-octadecatetraenoyl-CoA + H2O -> 3(S)-hydroxy-(6Z,9Z,12Z)-octadecatrienoyl-CoA in the mitochondria. MAR03453 (EC 4.2.1.17), encoded by HADHA and EHHADH and ECHS1. PMID 10407780, 7775433.
- 3(S)-hydroxy-(6Z,9Z,12Z)-octadecatrienoyl-CoA + NAD+ <-> 3-oxo-(6Z,9Z,12Z)-octadecatrienoyl-CoA + H+ + NADH in the mitochondria. MAR03454 (EC 1.1.1.35, 1.1.1.211), encoded by HSD17B10 and HADHA and HADH. PMID 10407780, 7775433.
- (4Z,7Z,10Z)-hexadecatrienoyl-CoA + acetyl-CoA <-> 3-oxo-(6Z,9Z,12Z)-octadecatrienoyl-CoA + CoA in the mitochondria. MAR03455 (EC 2.3.1.16, 1.1.1.211), encoded by HADHA and HADHB and ACAA2. PMID 10407780, 7775433.
- (4Z,7Z,10Z)-hexadecatrienoyl-CoA + O2 -> (2E,4Z,7Z,10Z)-hexadecatetraenoyl-CoA + H2O2 in the mitochondria. MAR03456 (EC 1.3.8.7, 1.3.8.8, 1.3.8.9, 1.3.99.-), encoded by ACADVL or ACADL or ACADM or ACAD9. PMID 10407780, 7775433.
- (2E,4Z,7Z,10Z)-hexadecatetraenoyl-CoA + H+ + NADPH <-> (3Z,7Z,10Z)-hexadecatrienoyl-CoA + NADP+ in the mitochondria. MAR03457 (EC 1.3.1.34), encoded by DECR1 or DECR2. PMID 10407780, 7775433.
- (3Z,7Z,10Z)-hexadecatrienoyl-CoA -> trans,cis,cis-2,7,10-hexadecatrienoyl-CoA in the mitochondria. MAR03458 (EC 5.3.3.8), encoded by ECI1 or ECI2. PMID 10407780, 7775433.

Genes: FADS2, FADS1, FADS3, ELOVL5, ELOVL1, ELOVL4, ELOVL3, ELOVL7, ELOVL6, ELOVL2, TECR, TECRL, HSD17B12, HACD3, HIGD2A, HACD1, HACD4, HACD2, ACOX3, ACOX1, HADHA, EHHADH, ECI1, ECI2, ACAA1, HSD17B4, MYO5B, ACADVL, ACADL, ACADM, ACAD9, ECHS1, HSD17B10, HADH, HADHB, ACAA2, DECR1, DECR2

Subsystem: Omega-6 fatty acid metabolism